One subsystem of Lactobacillus odoratitofui DSM 19909 = JCM 15043 (Tjmoutinho/Lactobacillus), a genome-scale metabolic model of Secundilactobacillus odoratitofui DSM 19909 = JCM 15043: 10 reactions and 21 genes.
The model file names no subsystems; reactions are grouped by the subsystem or pathway that their identifiers have in BiGG, VMH, KEGG or MetaCyc, so a group may be only a fragment of its pathway.

1. (R)-Lactate:ferricytochrome-c 2-oxidoreductase, EC 1.1.2.4
   2 Cytochrome c3+ + D-Lactate <=> Pyruvate + 2 H+ + 2 Cytochrome c2+  (cytosol)
   Genes: 1423776_._4_._peg_._1194 or 1423776_._4_._peg_._1507 or 1423776_._4_._peg_._2216

2. Pyruvate:oxygen 2-oxidoreductase (phosphorylating), EC 1.2.3.3
   O2 + Phosphate + Pyruvate + H+ => CO2 + H2O2 + Acetylphosphate  (cytosol)
   Genes: 1423776_._4_._peg_._1472 or 1423776_._4_._peg_._1953 or 1423776_._4_._peg_._2468 or 1423776_._4_._peg_._747

3. diphosphate:acetate phosphotransferase, EC 2.7.2.12
   PPi + Acetate <=> Phosphate + Acetylphosphate  (cytosol)
   Genes: 1423776_._4_._peg_._1268 or 1423776_._4_._peg_._1271 or 1423776_._4_._peg_._152 or 1423776_._4_._peg_._1533

4. (R)-Lactate:NAD+ oxidoreductase, EC 1.1.1.28
   NAD + D-Lactate <=> NADH + Pyruvate + H+  (cytosol)
   Genes: (1423776_._4_._peg_._1194 or 1423776_._4_._peg_._1507 or 1423776_._4_._peg_._2216) or (1423776_._4_._peg_._1194 or 1423776_._4_._peg_._1507 or 1423776_._4_._peg_._2216)

5. (S)-Lactate:ferricytochrome-c 2-oxidoreductase, EC 1.1.2.3
   2 Cytochrome c3+ + L-Lactate <=> Pyruvate + 2 H+ + 2 Cytochrome c2+  (cytosol)
   Genes: 1423776_._4_._peg_._1482 or 1423776_._4_._peg_._1803 or 1423776_._4_._peg_._2196 or 1423776_._4_._peg_._2376 or 1423776_._4_._peg_._443

6. ATP:pyruvate,phosphate phosphotransferase, EC 2.7.9.1
   ATP + Phosphate + Pyruvate <=> PPi + AMP + Phosphoenolpyruvate + 2 H+  (cytosol)
   Genes: 1423776_._4_._peg_._215

7. oxaloacetate carboxy-lyase (pyruvate-forming), EC 1.1.1.38, 1.1.1.40, 4.1.1.112
   Oxaloacetate + H+ => CO2 + Pyruvate  (cytosol)
   Genes: 1423776_._4_._peg_._1022

8. (S)-malate:NAD+ oxidoreductase (decarboxylating), EC 1.1.1.38, 1.1.1.39
   NAD + L-Malate => NADH + CO2 + Pyruvate  (cytosol)
   Genes: 1423776_._4_._peg_._819

9. (S)-Malate:NADP+ oxidoreductase(oxaloacetate-decarboxylating), EC 1.1.1.40
   NADP + L-Malate => NADPH + CO2 + Pyruvate  (cytosol)
   Genes: 1423776_._4_._peg_._1806

10. (S)-lactate acetaldehyde-lyase (formate-forming), EC 4.1.2.36
   L-Lactate <=> Formate + Acetaldehyde  (cytosol)
   Genes: 1423776_._4_._peg_._199

Genes: 1423776_._4_._peg_._1472, 1423776_._4_._peg_._1953, 1423776_._4_._peg_._2468, 1423776_._4_._peg_._747, 1423776_._4_._peg_._1194, 1423776_._4_._peg_._1507, 1423776_._4_._peg_._2216, 1423776_._4_._peg_._1022, 1423776_._4_._peg_._1482, 1423776_._4_._peg_._1803, 1423776_._4_._peg_._2196, 1423776_._4_._peg_._2376, 1423776_._4_._peg_._443, 1423776_._4_._peg_._215, 1423776_._4_._peg_._819, 1423776_._4_._peg_._1268, 1423776_._4_._peg_._1271, 1423776_._4_._peg_._152, 1423776_._4_._peg_._1533, 1423776_._4_._peg_._1806, 1423776_._4_._peg_._199

Subsystem: Pyruvate metabolism